gapfilled_cpd00067_c0 (C-CoMP-STC/GEM-mit1002): Pentose and glucuronate interconversions
Organism: an organism or community that the file does not name
15 reactions and 9 genes.
The model file names no subsystems; reactions are grouped by the subsystem or pathway that their identifiers have in BiGG, VMH, KEGG or MetaCyc, so a group may be only a fragment of its pathway.

reaction | equation | compartment | EC | gene rule | PMID
rxn03043_c0: 5-Dehydro-4-deoxy-D-glucuronate ketol-isomerase | 5-Dehydro-4-deoxy-D-glucuronate <-> 2,5-Diketo-3-deoxy-D-gluconate | cytosol | 5.3.1.17 | 2341 | -
rxn01124_c0: 2-Dehydro-3-deoxy-D-gluconate:NAD+ 5-oxidoreductase | NAD + 2-keto-3-deoxygluconate <-> NADH + H+ + 2,5-Diketo-3-deoxy-D-gluconate | cytosol | 1.1.1.125, 1.1.1.127 | 3196 or 2340 | -
rxn00213_c0: UTP:alpha-D-glucose-1-phosphate uridylyltransferase | UTP + Glucose-1-phosphate -> PPi + UDP-glucose | cytosol | 2.7.7.9 | 956 | -
rxn00211_c0: UDP-glucose:NAD+ 6-oxidoreductase | H2O + 2 NAD + UDP-glucose <-> 2 NADH + 3 H+ + UDPglucuronate | cytosol | 1.1.1.22 | 3440 | -
rxn01457_c0: D-Galacturonate aldose-ketose-isomerase | D-Galacturonate <-> D-Tagaturonate | cytosol | 5.3.1.12 | 2347 | -
rxn15293_c0: D-Galacturonate aldose-ketose-isomerase | galacturonate <-> D-Tagaturonate | cytosol | 5.3.1.12 | 2347 | -
rxn01122_c0: D-altronate hydro-lyase (2-dehydro-3-deoxy-D-gluconate-forming) | D-Altronate -> H2O + 2-keto-3-deoxygluconate | cytosol | 4.2.1.7 | 2346 | -
rxn01775_c0: D-Mannonate:NAD+ 5-oxidoreductase | NAD + D-Mannonate <-> NADH + H+ + D-Fructuronate | cytosol | 1.1.1.57 | 2348 | -
rxn01080_c0: D-glucuronate aldose-ketose-isomerase | Glucuronate <-> D-Fructuronate | cytosol | 5.3.1.12 | 2347 | -
rxn01394_c0: L-lyxose aldose-ketose-isomerase | L-Lyxulose <-> L-Lyxose | cytosol | 5.3.1.- | 3190 | -
rxn01913_c0: L-Gulonate:NAD+ 3-oxidoreductase | NAD + Gulonate <-> NADH + H+ + 3-Dehydro-L-gulonate | cytosol | 1.1.1.45 | - | -
rxn01041_c0: D-xylose:NAD+ 1-oxidoreductase | NAD + Xylose <-> NADH + H+ + D-Xylonolactone | cytosol | 1.1.1.121, 1.1.1.175 | - | -
rxn01079_c0: L-Gulonate:NADP+ 6-oxidoreductase | NADP + Gulonate <-> NADPH + H+ + Glucuronate | cytosol | 1.1.1.19 | - | -
rxn03885_c0: D-mannonate hydro-lyase | D-Mannonate -> H2O + 2-keto-3-deoxygluconate | cytosol | 4.2.1.8 | - | -
rxn00196_c0: 2,5-dioxopentanoate:NADP+ 5-oxidoreductase | H2O + NADP + 2,5-Dioxopentanoate <-> NADPH + 2-Oxoglutarate + 2 H+ | cytosol | 1.2.1.26, 1.2.1.3 | - | -